A KEGG organism pathway
Organism: Prosthecochloris sp. HL-130-GSB (Prokaryotes > Bacteria > Chlorobiota > Prosthecochloris)
The steps and any description are KEGG's general ones. This genome's genes are matched to them by orthology.

## Genes
- B9H02_00825: hypothetical protein [K06079]
- B9H02_03900: protease [K04771; EC 3.4.21.107]
- B9H02_04285: hypothetical protein [K12340]
- B9H02_07200: transporter [K12340]
- B9H02_01080: transporter [K12340]
- B9H02_07320: hypothetical protein [K12340]

The pathway described above: Cationic antimicrobial peptide (CAMP) resistance - Prosthecochloris sp. HL-130-GSB
KEGG pathway prs01503
Class: Human Diseases > Drug resistance: antimicrobial

Cationic antimicrobial peptides (CAMPs) play an important role in host defense against microbial infection and are key components of the innate immune response. These are found among all classes of life ranging from prokaryotes to humans. In addition to the natural peptides, thousands of synthetic variants have been produced. CAMPs weaken the integrity of the bacterial inner and outer membranes and subsequently kill bacterial cells. On the other hand, bacteria have developed a number of mechanisms against CAMPs. These resistance mechanisms include decreased affinity to CAMPs by substitution of anionic cell surface constituents with cationic molecules; biosynthesis and crosslinking of cell envelope components; external trapping mechanisms that bind or neutralize the CAMPs by direct secretion of proteins, or the release of CAMPs binding molecules from the host cell surface; membrane efflux pumps; and production of peptidases.
